Arginine and proline metabolism, Carbapenem biosynthesis in an organism or community that the file does not name
Subsystem of Automatically generated from KEGG database (eljungqvist/eciGEL), a genome-scale metabolic model of an organism or community that the file does not name. It holds 6 reactions and 2 genes.

1. ATP:L-glutamate 5-phosphotransferase (R00239), EC 2.7.2.11
   ATP + L-Glutamate -> ADP + L-Glutamyl 5-phosphate  (cytosol)
   Genes: IB49_02045
   Note: Included by getKEGGModelForOrganism (using HMMs)

2. ATP:L-glutamate 5-phosphotransferase (reversible) (R00239_REV), EC 2.7.2.11
   ADP + L-Glutamyl 5-phosphate -> ATP + L-Glutamate  (cytosol)
   Genes: IB49_02045
   Note: Included by getKEGGModelForOrganism (using HMMs)

3. L-glutamate-5-semialdehyde:NADP+ 5-oxidoreductase (phosphorylating) (reversible) (R03313_REV), EC 1.2.1.41
   NADPH + H+ + L-Glutamyl 5-phosphate -> NADP+ + Orthophosphate + L-Glutamate 5-semialdehyde  (cytosol)
   Genes: IB49_02050
   Note: Included by getKEGGModelForOrganism (using HMMs)

4. L-glutamate-5-semialdehyde:NADP+ 5-oxidoreductase (phosphorylating) (R03313), EC 1.2.1.41
   NADP+ + Orthophosphate + L-Glutamate 5-semialdehyde -> NADPH + H+ + L-Glutamyl 5-phosphate  (cytosol)
   Genes: IB49_02050
   Note: Included by getKEGGModelForOrganism (using HMMs)

5. L-glutamate 5-semialdehyde dehydratase (spontaneous) (R03314)
   L-Glutamate 5-semialdehyde -> H2O + H+ + (S)-1-Pyrroline-5-carboxylate  (cytosol)

6. (reversible) (R03314_REV)
   H2O + H+ + (S)-1-Pyrroline-5-carboxylate -> L-Glutamate 5-semialdehyde  (cytosol)